Parageobacillus thermoglucosidasius NCIMB 11955 genome-scale model (biosustain/p-thermo), a genome-scale metabolic model of Parageobacillus thermoglucosidasius: subsystems with one or two reactions
The model file names no subsystems; reactions are grouped by the subsystem or pathway that their identifiers have in BiGG, VMH, KEGG or MetaCyc, so a group may be only a fragment of its pathway.

1. hydrogen-peroxide:hydrogen-peroxide oxidoreductase, EC 1.11.1.21, 1.11.1.6
   2 H2O2 → 2 Water + Oxygen  (cytosol)
   Genes: RTMO03052 or RTMO04279 or RTMO03053
Subsystem: ROS Detoxification

1. pyruvate:thiamin diphosphate acetaldehydetransferase (decarboxylating), EC 1.2.4.1, 2.2.1.6, 4.1.1.1
   H+ + Pyruvate + Thiamine diphosphate → 2-Hydroxyethyl-ThPP + CO2  (cytosol)
   Genes: RTMO00831 or RTMO00549 or RTMO03630 or RTMO02719 or RTMO00138 or RTMO04026 or RTMO00139 or RTMO02716 or RTMO00832
Subsystem: Glycolysis / Gluconeogenesis;Alanine and aspartate metabolism

1. reduced ferredoxin:H+ oxidoreductase, EC 1.12.7.2
   2 Reduced + 2 H+ ⇌ 2 Oxidized + Hydrogen  (cytosol)
   Genes: RTMO02070
Subsystem: Pyruvate metabolism;Glyoxylate metabolism

1. ATP phosphohydrolase, EC 3.6.3.34, 3.6.3.20, 3.6.3.53, 3.6.3.8, 3.6.3.32, 3.6.4.12, 3.6.3.48, 3.6.3.40, 3.6.3.9, 3.6.3.23, 3.6.3.22, 3.6.3.54, 3.6.3.1, 3.6.1.8, 3.6.3.29, 3.6.3.17, 3.6.3.50, 3.6.3.39, 3.6.3.19, 3.6.3.4, 3.6.3.35, 3.6.3.16, 3.6.4.4, 3.6.3.37, 3.6.4.8, 3.6.3.31, 3.6.3.6, 3.6.4.5, 3.6.3.52, 3.6.3.2, 3.6.3.14, 3.6.3.51, 3.6.3.25, 3.6.3.38, 3.6.3.33, 3.6.3.43, 3.6.4.10, 3.6.4.13, 3.6.3.3, 3.6.3.10, 3.6.3.24, 3.6.3.44, 3.6.3.15, 3.6.3.5, 3.6.1.3, 3.6.1.15, 3.6.4.2, 3.6.4.3, 3.6.3.42, 3.6.3.11, 3.6.3.28, 3.6.3.30, 3.6.4.1, 3.6.4.11, 3.6.3.47, 3.6.4.6, 3.6.3.36, 3.6.3.21, 3.6.3.12, 3.6.3.18, 3.6.3.26, 3.6.3.27, 3.6.3.7, 3.6.4.9, 3.6.4.7, 3.6.3.46, 3.6.3.41, 3.6.3.49
   ATP + Water → ADP + H+ + Orthophosphate  (cytosol)
   Genes: RTMO00197 or RTMO00196 or RTMO00193 or RTMO00194 or RTMO04075 or RTMO00373 or RTMO03395 or RTMO02535 or RTMO04972 or RTMO03714 or RTMO00200 or RTMO01034 or RTMO00201 or RTMO00199 or RTMO00198
Subsystem: Biomass and maintenance functions

1. L-Glutamate:NADP+ oxidoreductase (transaminating), EC 1.4.1.13
   2-Oxoglutarate + L-Glutamine + H+ + NADPH → 2 L-Glutamate + NADP+  (cytosol)
   Genes: RTMO00694 or RTMO01425 or RTMO01424
2. L-Glutamate:ammonia ligase (ADP-forming), EC 6.3.1.2
   ATP + L-Glutamate + Ammonium → ADP + L-Glutamine + H+ + Orthophosphate  (cytosol)
   Genes: RTMO04469
Subsystem: Glutamate metabolism

1. Urea amidohydrolase, EC 3.5.1.5
   Water + 2 H+ + Urea → CO2 + 2 Ammonium  (cytosol)
   Genes: RTMO01680 or RTMO01679 or RTMO01678
Subsystem: UREA CYCLE

1. ATP:FMN adenylyltransferase, EC 2.7.7.2
   ATP + FMN → FAD + Pyrophosphate  (cytosol)
   Genes: RTMO04541 or RTMO01896
Subsystem: Cofactor biosynthesis: Riboflavin biosynthesis

1. Acetyl-CoA:acetyl-CoA C-acetyltransferase, EC 2.3.1.9
   2 Acetyl-CoA + H+ ⇌ Acetoacetyl-CoA + CoA  (cytosol)
   Genes: RTMO01628 or RTMO00176
Subsystem: Fatty Acid Degradation

1. L-glutamate:NAD+ oxidoreductase (deaminating), EC 1.4.1.2, 1.4.1.3
   L-Glutamate + Water + NAD+ → 2-Oxoglutarate + H+ + NADH + Ammonium  (cytosol)
   Genes: RTMO00422 or RTMO02528
Subsystem: Glutamate metabolism;Nitrogen metabolism;Arginine and proline metabolism

1. Deamido-NAD+:L-glutamine amido-ligase (AMP-forming), EC 6.3.5.1
   ATP + Deamino-NAD+ + L-Glutamine + Water → AMP + L-Glutamate + H+ + NAD+ + Pyrophosphate  (cytosol)
   Genes: RTMO02382
Subsystem: Nicotinate and nicotinamide metabolism

1. Acetyl phosphate phosphohydrolase, EC 3.6.1.7
   Acetyl phosphate + Water → Acetate + 2 H+ + Orthophosphate  (cytosol)
   Genes: RTMO00593
Subsystem: Pyruvate Met

1. UDP-N-acetyl-D-glucosamine 2-epimerase, EC 3.2.1.183
   Water + UDP-N-acetyl-D-glucosamine → N-Acetyl-D-mannosamine + UDP  (cytosol)
   Genes: RTMO05209
Subsystem: Aminosugar metabolism

1. formate:NAD+ oxidoreductase, EC 1.17.1.9
   Formate + NAD+ → CO2 + NADH  (cytosol)
   Genes: RTMO00678
Subsystem: Methane metabolism

1. L-Arginine amidinohydrolase, EC 3.5.3.1
   L-Arginine + Water → L-Ornithine + Urea  (cytosol)
   Genes: RTMO03233
Subsystem: Urea cycle/amino group metabolism

1. UTP:ammonia ligase (ADP-forming), EC 6.3.4.2
   ATP + Ammonium + UTP → ADP + CTP + 3 H+ + Orthophosphate  (cytosol)
   Genes: RTMO04823
2. dihydroorotate dehydrogenase, EC 1.3.1.14
   (S)-Dihydroorotate + NAD+ → H+ + NADH + Orotate  (cytosol)
   Genes: RTMO04130 or RTMO04129
Subsystem: Nucleotide Metabolism

1. 3-Oxopropanoate:NAD+ oxidoreductase (decarboxylating, CoA-acetylating), EC 1.2.1.18
   CoA + 3-Oxopropanoate + NAD+ → Acetyl-CoA + CO2 + NADH  (cytosol)
   Genes: RTMO01648 or RTMO01382
Subsystem: Inositol Metabolism

1. L-glutamine:D-fructose-6-phosphate aminotransferase (hexose isomerizing), EC 2.6.1.16
   D-Fructose 6-phosphate + L-Glutamine → D-Glucosamine + L-Glutamate  (cytosol)
   Genes: RTMO03239
Subsystem: Alanine, aspartate and glutamate metabolism

1. sn-Glycerol-3-phosphate:(acceptor) 2-oxidoreductase, EC 1.1.5.3
   sn-Glycerol + H+ + Menaquinone → Glyceronephosphate + Menaquinol  (cytosol)
   Genes: RTMO02512
Subsystem: Central Metabolism

1. CTP:sn-glycerol-3-phosphate cytidylyltransferase, EC 2.7.7.39
   CTP + sn-Glycerol + H+ ⇌ CDP-glycerol + Pyrophosphate  (cytosol)
   Genes: RTMO05124
2. Heptaprenyl synthase, EC 2.5.1.-
   all-trans-Hexaprenyl + Isopentenyl → H+ + all-trans-Heptaprenyl + Pyrophosphate  (cytosol)
   Genes: RTMO00808 or RTMO00417
Subsystem: Teichoic acid biosynthesis

1. 5,6-Dihydrouracil:NADP+ oxidoreductase, EC 1.3.1.2
   H+ + NADPH + Uracil → 5,6-Dihydrouracil + NADP+  (cytosol)
   Genes: RTMO01370 or RTMO01509 or RTMO01368 or RTMO01510
Subsystem: Pyrimidine catabolism

1. ATP:D-ribose 5-phosphotransferase, EC 2.7.1.15
   ATP + D-Ribose → ADP + D-Ribose 5-phosphate  (cytosol)
   Genes: RTMO02207
Subsystem: Nucleotide sugar metabolism

1. D-Alanine:2-oxoglutarate aminotransferase, EC 2.6.1.21
   2-Oxoglutarate + D-Alanine → D-Glutamate + Pyruvate  (cytosol)
   Genes: RTMO04036 or RTMO01867
Subsystem: Stickland Reaction

1. putrescine:pyruvate aminotransferase, EC 2.6.1.113
   Putrescine + Pyruvate ⇌ 4-Aminobutanal + L-Alanine  (cytosol)
   Genes: RTMO02555 or RTMO03134 or RTMO01478 or RTMO03129 or RTMO00859
2. Betaine-aldehyde dehydrogenase, EC 1.2.1.8
   Betaine aldehyde + Water + NADP+ → Glycine betaine + 2 H+ + NADPH  (cytosol)
   Genes: G_RTMO06081 [RTMO06081]
Subsystem: Alternate Carbon and Nitrogen source, Amines and Polyamines Metabolism

1. butanoyl-CoA:acetyl-CoA C-butanoyltransferase, EC 2.3.1.9, 2.3.1.16
   Acetyl-CoA + Butanoyl-CoA ⇌ 3-Oxohexanoyl-CoA + CoA  (cytosol)
   Genes: RTMO02611 or RTMO00176 or RTMO02305 or RTMO01628 or RTMO03780
Subsystem: Fatty Acid Metabolism

1. 2-dehydropantoate formaldehyde-lyase (3-methyl-2-oxobutanoate-forming), EC 4.1.2.12
   2-Dehydropantoate → 3-Methyl-2-oxobutanoic + Formaldehyde  (cytosol)
   Genes: RTMO04195
Subsystem: Pantothenate and CoA biosynthesis

1. UDP-alpha-D-galactose:undecaprenyl-phosphate galactose phosphotransferase, EC 2.7.8.6
   H+ + di-trans,poly-cis-Undecaprenyl phosphate + UDP-D-galactose → alpha-D-Galactosyl-diphosphoundecaprenol + UMP  (cytosol)
   Genes: RTMO02544
Subsystem: succinoglycan biosynthesis

1. ATP:L-xylulose 1-phosphotransferase, EC 2.7.1.5
   ATP + L-Xylulose → ADP + L-Xylulose  (cytosol)
   Genes: RTMO00470
Subsystem: Pentose and glucuronate interconversions

1. 4-Aminobutyraldehyde:NAD+ oxidoreductase, EC 1.2.1.3
   4-Aminobutanal + Water + NADP+ → 4-Aminobutanoate + 2 H+ + NADPH  (cytosol)
   Genes: RTMO03923 or RTMO02577 or RTMO02613 or RTMO03151 or RTMO02625 or RTMO01884 or RTMO00551
Subsystem: Urea cycle and metabolism of amino groups

1. Geranyl-diphosphate:isopentenyl-diphosphate geranyltrans-transferase, EC 2.5.1.10
   Geranyl + Isopentenyl → trans,trans-Farnesyl + H+ + Pyrophosphate  (cytosol)
   Genes: RTMO02389 or RTMO04049
Subsystem: Biosynthesis of steroids

1. trans,trans-Farnesyl-diphosphate:isopentenyl-diphosphate farnesyltranstransferase, EC 2.5.1.29
   trans,trans-Farnesyl + Isopentenyl → Geranylgeranyl + H+ + Pyrophosphate  (cytosol)
   Genes: RTMO02389 or RTMO04049
Subsystem: Cholesterol metabolism

1. ATP:dUMP phosphotransferase, EC 2.7.4.4, 2.7.4.9
   ATP + dUMP ⇌ ADP + dUDP  (cytosol)
   Genes: RTMO00981 or RTMO00980 or RTMO02920
2. Sulfate adenylyltransferase, EC 2.7.7.4
   ATP + H+ + Sulfate → Adenosine 5-phosphosulfate + Pyrophosphate  (cytosol)
   Genes: G_RTMO06056 [RTMO06056]
Subsystem: Nucleotides

1. 4-Oxalocrotonate carboxy-lyase, EC 4.1.1.77
   gamma-Oxalocrotonate → CO2 + 2-Hydroxy-2,4-pentadienoate  (cytosol)
   Genes: RTMO01886 or RTMO01251
2. 2-hydroxymuconate-semialdehyde formylhydrolase, EC 3.7.1.9
   2-Hydroxymuconate semialdehyde + Water → Formate + H+ + 2-Hydroxy-2,4-pentadienoate  (cytosol)
   Genes: RTMO01890
Subsystem: Benzoate degradation

1. thiosulfate:cyanide sulfurtranserase, EC 2.8.1.1
   Cyanide + 3 H+ + Thiosulfate → Sulfite + Thiocyanate  (cytosol)
   Genes: RTMO12345
Subsystem: Sulfite metabolism

1. Toluene,NADPH:oxogen oxidoreductase (3-hydroxylating), EC 1.14.13.-
   H+ + NADPH + Oxygen + Toluene → 3-Cresol + Water + NADP+  (cytosol)
   Genes: RTMO01898
2. 3-Cresol,NADPH:oxogen oxidoreductase (2-hydroxylating), EC 1.14.13.7
   3-Cresol + H+ + NADPH + Oxygen → 2,3-Dihydroxytoluene + Water + NADP+  (cytosol)
   Genes: RTMO01898
Subsystem: Toluene degradation

1. (R)-4-Phosphopantothenate:L-cysteine ligase, EC 6.3.2.51
   D-4'-Phosphopantothenate + ATP + L-Cysteine → (R)-4'-Phosphopantothenoyl-L-cysteine + AMP + H+ + Pyrophosphate  (cytosol)
   Genes: RTMO03625
Subsystem: CoA Biosynthesis

1. 1,2-dihydroxy-5-(methylthio)pent-1-en-3-one:oxygen oxidoreductase (formate-forming), EC 1.13.11.54
   1,2-Dihydroxy-5-(methylthio)pent-1-en-3-one + Oxygen → 4-Methylthio-2-oxobutanoic + Formate + 2 H+  (cytosol)
   Genes: RTMO01876
Subsystem: Methionine and cysteine metabolism

1. Decanoyl-CoA:acetyl-CoA C-acyltransferase, EC 2.3.1.16
   Acetyl-CoA + Decanoyl-CoA ⇌ 3-Oxododecanoyl-CoA + CoA  (cytosol)
   Genes: RTMO02611 or RTMO03780 or RTMO02305
Subsystem: Lipids

1. Hexanoyl-CoA:acetyl-CoA C-acyltransferase, EC 2.3.1.16
   Acetyl-CoA + Hexanoyl-CoA ⇌ 3-Oxooctanoyl-CoA + CoA  (cytosol)
   Genes: RTMO02305 or RTMO03780 or RTMO02611
Subsystem: Fatty acid elongation

1. S-adenosyl-L-methione:demethylmenaquinone methyltransferase, EC 2.1.1.163
   Demethylmenaquinol + S-Adenosyl-L-methionine → S-Adenosyl-L-homocysteine + H+ + Menaquinol  (cytosol)
   Genes: RTMO02388
Subsystem: Ubiquinone and other terpenoid-quinone biosynthesis

1. precorrin 8X 11,12-methylmutase, EC 5.4.99.61
   Precorrin 8X → Hydrogenobyrinate  (cytosol)
   Genes: RTMO02157
Subsystem: Cofactor biosynthesis: Vitamin B12

1. hydrogenobyrinic-acid-a,c-diamide:cobalt cobalt-ligase (ADP-forming), EC 6.6.1.2
   ATP + Cobalt + Water + Hydrogenobyrinate a,c diamide → ADP + Cob(II)yrinate-a,c-diamide + 2 H+ + Orthophosphate  (cytosol)
   Genes: RTMO12345
Subsystem: Cofactor and Prosthetic Group Biosynthesis, Porphyrin and Chlorophyll Metabolism

1. D-arabino-hex-3-ulose-6-phosphate isomerase, EC 5.3.1.27
   D-arabino-3-Hexulose + H+ ⇌ D-Fructose 6-phosphate  (cytosol)
   Genes: RTMO02775
Subsystem: Carbohydrate Metabolism

1. Farnesyl diphosphate:Isopentenyl diphosphate farnesyl cistransferase, EC 2.5.1.-
   trans,trans-Farnesyl + Isopentenyl → H+ + Pyrophosphate + trans,trans,cis-Geranylgeranyl  (cytosol)
   Genes: RTMO00417 or RTMO00808
Subsystem: rubber biosynthesis

1. enoyl-CoA hydratase, EC 4.2.1.17
   Crotonoyl-CoA + Water + 3 H+ → 3-Hydroxybutanoyl-CoA  (cytosol)
   Genes: RTMO02614 or RTMO01440 or RTMO02615 or RTMO02306
Subsystem: unsaturated, even numbered fatty acid beta-oxidation

1. undecaprenyl-diphosphate phosphohydrolase, EC 3.6.1.27
   Undecaprenyldiphosphate + Water → Orthophosphate + di-trans,poly-cis-Undecaprenyl phosphate  (cytosol)
   Genes: RTMO04924 or RTMO00303
Subsystem: Peptidoglycan biosynthesis

1. FMNH2:NADP+ oxidoreductase, EC 1.5.1.38, 1.5.1.39
   FMN + H+ + NADPH → flavin + NADP+  (cytosol)
   Genes: RTMO02726 or RTMO02458 or RTMO04489 or RTMO03268 or RTMO00252
Subsystem: Butirosin and neomycin biosynthesis

1. chloride:oxygen oxidoreductase, EC 1.13.11.49
   Chloride + H+ + Oxygen → Chlorous acid  (cytosol)
   Genes: RTMO04840
Subsystem: chlorate reduction

1. D-alanine:oxygen oxidoreductase (deaminating), EC 1.4.3.19
   D-Alanine + Water + Oxygen → H2O2 + Ammonium + Pyruvate  (cytosol)
   Genes: RTMO03651
2. Choline dehydrogenase, EC 1.1.1.-, 1.1.1.1
   Choline + NAD+ → Betaine aldehyde + H+ + NADH  (cytosol)
   Genes: RTMO03537 or RTMO01391 or RTMO00911 or RTMO02777 or RTMO00469 or RTMO02838 or RTMO02626 or RTMO01824 or RTMO01820
Subsystem: Other Amino Acid Metabolism

1. adenosylcobyric acid:(R)-1-aminopropan-2-yl phosphate ligase, EC 6.3.1.10
   Adenosyl cobyrinate hexaamide + D-1-Aminopropan-2-ol O-phosphate; + ATP → Adenosyl cobinamide phosphate + ADP + H+ + Orthophosphate  (cytosol)
   Genes: RTMO01033
2. adenosylcobyric acid:(R)-1-aminopropan-2-ol ligase (ADP-forming), EC 6.3.1.10
   Adenosyl cobyrinate hexaamide + (R)-1-Aminopropan-2-ol + ATP → Adenosyl cobinamide + ADP + H+ + Orthophosphate  (cytosol)
   Genes: RTMO01033
Subsystem: Vitamins and Cofactor Biosynthesis

1. L-threonine-O-3-phosphate carboxy-lyase, EC 4.1.1.81
   H+ + L-Threonine phosphate → D-1-Aminopropan-2-ol O-phosphate; + CO2  (cytosol)
   Genes: RTMO01032
Subsystem: Vitamin B12 metabolism

1. S-adenosyl-L-methionine:uroporphyrinogen-III C-methyltransferase, EC 2.1.1.107
   S-Adenosyl-L-methionine + 7 H+ + Uroporphyrinogen → S-Adenosyl-L-homocysteine + Precorrin 1  (cytosol)
   Genes: RTMO02148 or RTMO00595 or RTMO02950
2. S-adenosyl-L-methionine:precorrin-1 C-methyltransferase, EC 2.1.1.107
   S-Adenosyl-L-methionine + Precorrin 1 → S-Adenosyl-L-homocysteine + 9 H+ + Precorrin  (cytosol)
   Genes: RTMO02148 or RTMO00595 or RTMO02950
Subsystem: adenosylcobalamin biosynthesis II (aerobic)

1. 3-oxoacyl-[acyl-carrier-protein] reductase (n-C4:0), EC 1.1.1.100
   Acetoacetyl-[acp] + H+ + NADPH → (3R)-3-Hydroxybutanoyl-[acyl-carrier + NADP+  (cytosol)
   Genes: G_RTMO06146 [RTMO06146]
2. (3R)-3-Hydroxybutanoyl-[acyl-carrier-protein] hydro-lyase, EC 2.3.1.85, 2.3.1.86, 2.3.1.-, 4.2.1.59
   (3R)-3-Hydroxybutanoyl-[acyl-carrier → But-2-enoyl-[acyl-carrier + Water  (cytosol)
   Genes: RTMO12345
Subsystem: Fatty acid biosynthesis

1. Transport of metabolite succ_e
   H+ [cytosol] + Succinate [cytosol] ⇌ Proton [extracellular space] + C00080 [extracellular space]
   Genes: G_RTMO05967 [RTMO05967]
2. Transport of phosphate
   Proton [extracellular space] + Phosphate [extracellular space] ⇌ H+ [cytosol] + Orthophosphate [cytosol]
   Genes: G_RTMO06044 [RTMO06044]
Subsystem: Transport of unknown mechanism

1. acetyl-CoA:acetoin O-acetyltransferase, EC 2.3.1.190
   Acetoin + CoA + NAD+ ⇌ Acetaldehyde + Acetyl-CoA + H+ + NADH  (cytosol)
   Genes: G_RTMO05992 [RTMO05992]
Subsystem: acetoin degradation

1. 5-dehydro-D-gluconate reductase, EC 1.1.1.69
   5-Dehydro-D-gluconate + H+ + NADPH → D-Gluconate + NADP+  (cytosol)
   Genes: G_RTMO06034 [RTMO06034]
   Note: Assumed reaction from experimental data and bioinformatic indication
Subsystem: L-idonate degradation

1. NADH Dehydrogenase (ubiquinone & 3.5 protons), EC 1.6.5.3
   4.5 H+ [cytosol] + Menaquinone [cytosol] + NADH [cytosol] → 3.5 Proton [extracellular space] + NAD+ [cytosol] + Menaquinol [cytosol]
   Genes: G_RTMO06053 [RTMO06053]
Subsystem: Energy Metabolism

1. Glyoxalate carboligase, EC 4.1.1.47
   2 Glyoxylate + H+ → CO2 + 2-Hydroxy-3-oxopropanoate  (cytosol)
   Genes: G_RTMO06066 [RTMO06066]
Subsystem: Carbohydrates and related molecules

1. UDP-glucuronate decarboxylase, EC 4.1.1.35
   3 H+ + UDP-glucuronate → CO2 + UDP-D-xylose  (cytosol)
   Genes: G_RTMO06070 [RTMO06070]
Subsystem: Lipopolysaccharide Biosynthesis / Recycling

1. Transport of butanoate
   Butanoate [extracellular space] + Proton [extracellular space] ⇌ Butanoic acid [cytosol] + H+ [cytosol]
   Genes: G_RTMO06072 [RTMO06072]
Subsystem: SOB reactions

1. Selenate reductase
   Menaquinol + Selenate → Water + Menaquinone + Selenite  (cytosol)
   Genes: G_RTMO06074 [RTMO06074]
Subsystem: Inorganic Ion Transport and Metabolism

1. Glycine betaine transport via proton antiport
   Glycine betaine [cytosol] + Proton [extracellular space] → Glycine betaine [extracellular space] + H+ [cytosol]
   Genes: G_RTMO06157 [RTMO06157]
Subsystem: Transport, Inner Membrane

1. UDPglucose:salicyl-alcohol beta-D-glucosyltransferase, EC 2.4.1.172
   Salicyl + UDP-glucose → Salicin + UDP  (cytosol)
   Genes: G_RTMO06158 [RTMO06158]
Subsystem: salicin biosynthesis

1. Transport of NO3 via Proton symport
   Proton [extracellular space] + Nitrate [extracellular space] → H+ [cytosol] + Nitrate [cytosol]
   Genes: G_RTMO06160 [RTMO06160]
Subsystem: NO3 transport

1. S-Adenosyl-4-methylthio-2-oxobutanoate sink
   S-Adenosyl-4-methylthio-2-oxobutanoate →  (cytosol)
   Genes: G_RTMO06168 [RTMO06168]
Subsystem: Intracellular demand

1. Phenol hydratase, EC 1.14.13.7
   H+ + p-Benzenediol + NADPH + Oxygen → Water + hydroxyquinol + NADP+  (cytosol)
   Genes: G_RTMO06188 [RTMO06188]
2. Phenol hydratase, EC 1.14.13.7
   Salicyl + H+ + NADPH + Oxygen → 2,3-dihydroxybenzyl alcohol + Water + NADP+  (cytosol)
   Genes: G_RTMO06191 [RTMO06191]
Subsystem: Aminobenzoate degradation